Pathway: Arginine and proline metabolism - Helicobacter pylori v225d
KEGG pathway hpv00330
Organism: Helicobacter pylori v225d (Prokaryotes > Bacteria > Campylobacterota > Helicobacter)
Genes are placed on KEGG's reference pathway by orthology. The organism may not use every step.
Only part of this genome's gene assignments is listed here.
Class: Metabolism > Amino acid metabolism

Proline degradation, proline => glutamate (module M00970, complete in this genome)
Step 1: L-Proline => (S)-1-Pyrroline-5-carboxylate. L-Proline + Quinone <=> (S)-1-Pyrroline-5-carboxylate + Hydroquinone (R01253, EC 1.5.5.2). Catalysed by RHH-type transcriptional regulator, proline utilization regulon repressor / proline dehydrogenase / delta 1-pyrroline-5-carboxylate dehydrogenase: HPV225_0059.
Step 2: (S)-1-Pyrroline-5-carboxylate <=> L-Glutamate 5-semialdehyde. L-Glutamate 5-semialdehyde <=> (S)-1-Pyrroline-5-carboxylate + H2O (R03314). Non-enzymatic.
Step 3: L-Glutamate 5-semialdehyde => L-Glutamate. L-Glutamate 5-semialdehyde + NADP+ + H2O <=> L-Glutamate + NADPH + H+ (R13148, EC 1.2.1.88). Catalysed by RHH-type transcriptional regulator, proline utilization regulon repressor / proline dehydrogenase / delta 1-pyrroline-5-carboxylate dehydrogenase: HPV225_0059.

Polyamine biosynthesis, arginine => agmatine => putrescine => spermidine (module M00133, partly present)
Step 1: L-Arginine => Agmatine. L-Arginine <=> Agmatine + CO2 (R00566, EC 4.1.1.19). Catalysed by arginine decarboxylase: speA (HPV225_1045).
Step 2: Agmatine => Putrescine. Reaction R01157.
Step 3: New starting compound: S-Adenosyl-L-methionine => S-Adenosylmethioninamine. Reaction R00178.
Step 4: S-Adenosylmethioninamine + Putrescine => Spermidine. S-Adenosylmethioninamine + Putrescine <=> 5'-Methylthioadenosine + Spermidine (R01920, EC 2.5.1.16). Catalysed by spermidine synthase: HPV225_0851.

Further reactions
  (S)-1-Pyrroline-5-carboxylate <=> L-Proline. L-Proline + NADP+ <=> (S)-1-Pyrroline-5-carboxylate + NADPH + H+ (R01251, EC 1.5.1.2). Catalysed by pyrroline-5-carboxylate reductase: proC (HPV225_1180).
  (S)-1-Pyrroline-5-carboxylate <=> L-Proline. L-Proline + NAD+ <=> (S)-1-Pyrroline-5-carboxylate + NADH + H+ (R01248, EC 1.5.1.2). Catalysed by pyrroline-5-carboxylate reductase: proC.
  L-Arginine => L-Ornithine. L-Arginine + H2O <=> L-Ornithine + Urea (R00551, EC 3.5.3.1). Catalysed by arginase: rocF (HPV225_1461).
  4-Guanidinobutanamide => 4-Guanidinobutanoate. 4-Guanidinobutanamide + H2O <=> 4-Guanidinobutanoate + Ammonia (R03180, EC 3.5.1.4). Catalysed by amidase: HPV225_0312.
  Agmatine => N-Carbamoylputrescine. Agmatine + H2O <=> N-Carbamoylputrescine + Ammonia (R01416, EC 3.5.3.12). Catalysed by agmatine deiminase: HPV225_0055.
  N-Carbamoylputrescine => Putrescine. N-Carbamoylputrescine + H2O <=> Putrescine + CO2 + Ammonia (R01152, EC 3.5.1.53). Catalysed by N-carbamoylputrescine amidase: HPV225_0766.
  Agmatine => N1-[(S)-3-amino-3-carboxypropyl]agmatine. N1-[(S)-3-amino-3-carboxypropyl]agmatine + NADP+ + H2O <=> Agmatine + L-Aspartate 4-semialdehyde + NADPH + H+ (R13291, EC 1.5.1.55). Catalysed by carboxyaminopropylagmatine dehydrogenase: HPV225_1507.
  N1-[(S)-3-amino-3-carboxypropyl]agmatine => N1-(3-Aminopropyl)agmatine. N1-[(S)-3-amino-3-carboxypropyl]agmatine <=> N1-(3-Aminopropyl)agmatine + CO2 (R13284, EC 4.1.1.127). Catalysed by carboxyaminopropylagmatine decarboxylase: nspC (HPV225_0027).
  L-Glutamate 5-semialdehyde => L-Glutamate. L-Glutamate 5-semialdehyde + NAD+ + H2O <=> L-Glutamate + NADH + H+ (R00245, EC 1.2.1.88). Catalysed by RHH-type transcriptional regulator, proline utilization regulon repressor / proline dehydrogenase / delta 1-pyrroline-5-carboxylate dehydrogenase: HPV225_0059.
  (S)-1-Pyrroline-5-carboxylate => L-Glutamate. (S)-1-Pyrroline-5-carboxylate + NAD+ + 2 H2O <=> L-Glutamate + NADH + H+ (R00707, EC 1.2.1.88). Catalysed by RHH-type transcriptional regulator, proline utilization regulon repressor / proline dehydrogenase / delta 1-pyrroline-5-carboxylate dehydrogenase: HPV225_0059.
  L-1-Pyrroline-3-hydroxy-5-carboxylate => Hydroxyproline. Hydroxyproline + NAD+ <=> L-1-Pyrroline-3-hydroxy-5-carboxylate + NADH + H+ (R03291, EC 1.5.1.2). Catalysed by pyrroline-5-carboxylate reductase: proC.
  L-1-Pyrroline-3-hydroxy-5-carboxylate => Hydroxyproline. Hydroxyproline + NADP+ <=> L-1-Pyrroline-3-hydroxy-5-carboxylate + NADPH + H+ (R03293, EC 1.5.1.2). Catalysed by pyrroline-5-carboxylate reductase: proC.
  L-4-Hydroxyglutamate semialdehyde => L-erythro-4-Hydroxyglutamate. L-erythro-4-Hydroxyglutamate + NADH + H+ <=> L-4-Hydroxyglutamate semialdehyde + NAD+ + H2O (R05051, EC 1.2.1.88). Catalysed by RHH-type transcriptional regulator, proline utilization regulon repressor / proline dehydrogenase / delta 1-pyrroline-5-carboxylate dehydrogenase: HPV225_0059.
  L-erythro-4-Hydroxyglutamate => (4R)-4-Hydroxy-2-oxoglutarate. L-erythro-4-Hydroxyglutamate + 2-Oxoglutarate <=> (4R)-4-Hydroxy-2-oxoglutarate + L-Glutamate (R05052, EC 2.6.1.1). Catalysed by aspartate aminotransferase: HPV225_0679.
  L-1-Pyrroline-3-hydroxy-5-carboxylate => L-erythro-4-Hydroxyglutamate. L-1-Pyrroline-3-hydroxy-5-carboxylate + NAD+ + 2 H2O <=> L-erythro-4-Hydroxyglutamate + NADH + H+ (R04444, EC 1.2.1.88). Catalysed by RHH-type transcriptional regulator, proline utilization regulon repressor / proline dehydrogenase / delta 1-pyrroline-5-carboxylate dehydrogenase: HPV225_0059.
  L-1-Pyrroline-3-hydroxy-5-carboxylate => L-erythro-4-Hydroxyglutamate. L-1-Pyrroline-3-hydroxy-5-carboxylate + NADP+ + 2 H2O <=> L-erythro-4-Hydroxyglutamate + NADPH + H+ (R04445, EC 1.2.1.88). Catalysed by RHH-type transcriptional regulator, proline utilization regulon repressor / proline dehydrogenase / delta 1-pyrroline-5-carboxylate dehydrogenase: HPV225_0059.

Modules complete in this genome
  Proline degradation, proline => glutamate (M00970)
